EMBL GEMs Facklamia languida CCUG 37842: Anaplerotic Reactions
Organism: Facklamia languida CCUG 37842
4 reactions and 4 genes.
The model file names no subsystems; reactions are grouped by the subsystem or pathway that their identifiers have in BiGG, VMH, KEGG or MetaCyc, so a group may be only a fragment of its pathway.

1. Malic enzyme (NAD) (ME1), EC 1.1.1.39
   L-Malate + NAD+ → CO2 + NADH + Pyruvate  (cytosol)
   Genes: WP_006309085.1

2. Malic enzyme (NADP) (ME2), EC 1.1.1.40
   L-Malate + NADP+ → CO2 + NADPH + Pyruvate  (cytosol)
   Genes: WP_006309085.1

3. Inorganic diphosphatase (PPA), EC 3.6.1.1
   H2O + Diphosphate → H+ + 2 Phosphate  (cytosol)
   Genes: WP_006309019.1 or WP_006309387.1 or WP_006309623.1

4. Inorganic triphosphatase (PPA2), EC 3.6.1.25
   H2O + Inorganic triphosphate → H+ + Phosphate + Diphosphate  (cytosol)
   Genes: WP_006309019.1 or WP_006309387.1